Generated by homology with MetaCyc database (JunGeng/Microbiota-D3): adenine and adenosine salvage III
Organism: Streptococcus gordonii str. Challis substr. CH1
3 reactions and 3 genes.

1. inosine phosphorylase (INOPHOSPHOR-RXN), EC 2.4.2.1
   inosine + phosphate <=> hypoxanthine + alpha-D-ribose-1-phosphate  (system)
   Genes: deoD [WP_012000655.1] or WP_012000658.1
   Evidence: PMID 11337031

2. hypoxanthine phosphoribosyltransferase (HYPOXANPRIBOSYLTRAN-RXN), EC 2.4.2.8
   hypoxanthine + 5-phospho-alpha-D-ribose 1-diphosphate => IMP + diphosphate  (system)
   Genes: WP_012131069.1

3. adenosine phosphorylase (ADENPHOSPHOR-RXN), EC 2.4.2.1
   adenosine + phosphate <=> adenine + alpha-D-ribose-1-phosphate  (system)
   Genes: deoD [WP_012000655.1]